iJN1463 (areias03/tmCOM): Alternate Carbon, Levulinate Metabolism
Organism: an organism or community that the file does not name
8 reactions.
The model file names no subsystems; reactions are grouped by the subsystem or pathway that their identifiers have in BiGG, VMH, KEGG or MetaCyc, so a group may be only a fragment of its pathway.

- 4 Hydroxypentanoate + ATP C10H12N5O13P3 + CoA -> 4 Hydroxypentanoyl CoA + AMP C10H12N5O7P + Diphosphate in the cytosol. 4 Hydroxypentanoate CoA ligase, no gene assigned.
- 4 Hydroxypentanoyl CoA + ATP C10H12N5O13P3 -> 4 Phosphooxypentanoyl CoA + ADP C10H12N5O10P2 + H+ in the cytosol. 4 Hydroxypentanoyl CoA kinase, no gene assigned.
- 4 Phosphooxypentanoyl CoA -> 3 Pentenoyl CoA + Phosphate in the cytosol. 4 (Phosphooxy pentanoyl CoA mutase, no gene assigned.
- 3 Pentenoyl CoA <-> 2 Pentenoyl CoA in the cytosol. 4 (Phosphooxy pentanoyl CoA mutase, no gene assigned.
- 2 Pentenoyl CoA + H2O -> 3-Hydroxypentoyl-CoA in the cytosol. 4 (Phosphooxy pentanoyl CoA mutase, no gene assigned.
- 4 Oxopentanoate + ATP C10H12N5O13P3 + CoA -> 4 Oxopentanoyl CoA + AMP C10H12N5O7P + Diphosphate in the cytosol. Levulinate CoA ligase, no gene assigned.
- 4 Oxopentanoyl CoA + H+ + NADH -> 4 Hydroxypentanoyl CoA + NAD+ in the cytosol. 4 Oxopentanoyl CoA 4 dehydrogenase (NAD), no gene assigned.
- 4 Oxopentanoyl CoA + H+ + NADPH -> 4 Hydroxypentanoyl CoA + NADP+ in the cytosol. 4 Oxopentanoyl CoA 4 dehydrogenase (NADP), no gene assigned.